A KEGG organism pathway
Organism: Wolbachia endosymbiont of Delia radicum (Prokaryotes > Bacteria > Alphaproteobacteria > Wolbachia)
The steps and any description are KEGG's general ones. This genome's genes are matched to them by orthology.

## Reaction sequence 1
1. Acetyl-CoA + Oxaloacetate <=> Citrate. Citrate + CoA <=> Acetyl-CoA + H2O + Oxaloacetate (R00351, EC 2.3.3.1). Catalysed by citrate synthase: L2227_04940.
2. Citrate <=> Isocitrate. Citrate <=> cis-Aconitate + H2O (R01325, EC 4.2.1.3). Catalysed by aconitate hydratase A / 2-methylisocitrate dehydratase: acnA (L2227_06080). Then: Isocitrate <=> cis-Aconitate + H2O (R01900, EC 4.2.1.3). Catalysed by aconitate hydratase A / 2-methylisocitrate dehydratase: acnA. Alternatively: Citrate <=> Isocitrate (R01324, EC 4.2.1.3). Catalysed by aconitate hydratase A / 2-methylisocitrate dehydratase: acnA.
3. Isocitrate => 2-Oxoglutarate. Isocitrate + NADP+ <=> Oxalosuccinate + NADPH + H+ (R01899, EC 1.1.1.42). Catalysed by isocitrate dehydrogenase: icd (L2227_07380). Then: Oxalosuccinate <=> 2-Oxoglutarate + CO2 (R00268, EC 1.1.1.42). Catalysed by isocitrate dehydrogenase: icd. Alternatively: Isocitrate + NADP+ <=> 2-Oxoglutarate + CO2 + NADPH + H+ (R00267, EC 1.1.1.42). Catalysed by isocitrate dehydrogenase: icd.
4. 2-Oxoglutarate + Enzyme N6-(lipoyl)lysine => [Dihydrolipoyllysine-residue succinyltransferase] S-succinyldihydrolipoyllysine. 2-Oxoglutarate + Thiamin diphosphate <=> 3-Carboxy-1-hydroxypropyl-ThPP + CO2 (R00621, EC 1.2.4.2). Catalysed by 2-oxoglutarate dehydrogenase E1 component: L2227_04235. Then: 3-Carboxy-1-hydroxypropyl-ThPP + Enzyme N6-(lipoyl)lysine <=> [Dihydrolipoyllysine-residue succinyltransferase] S-succinyldihydrolipoyllysine + Thiamin diphosphate (R03316, EC 1.2.4.2). Catalysed by 2-oxoglutarate dehydrogenase E1 component: L2227_04235. Alternatively: 2-Oxoglutarate + Enzyme N6-(lipoyl)lysine <=> [Dihydrolipoyllysine-residue succinyltransferase] S-succinyldihydrolipoyllysine + CO2 (R01700, EC 1.2.4.2). Catalysed by 2-oxoglutarate dehydrogenase E1 component: L2227_04235.
5. [Dihydrolipoyllysine-residue succinyltransferase] S-succinyldihydrolipoyllysine <=> Succinyl-CoA + Enzyme N6-(dihydrolipoyl)lysine. Succinyl-CoA + Enzyme N6-(dihydrolipoyl)lysine <=> CoA + [Dihydrolipoyllysine-residue succinyltransferase] S-succinyldihydrolipoyllysine (R02570, EC 2.3.1.61). Catalysed by 2-oxoglutarate dehydrogenase E2 component (dihydrolipoamide succinyltransferase): odhB (L2227_03065).
6. Enzyme N6-(dihydrolipoyl)lysine <=> Enzyme N6-(lipoyl)lysine. Enzyme N6-(dihydrolipoyl)lysine + NAD+ <=> Enzyme N6-(lipoyl)lysine + NADH + H+ (R07618, EC 1.8.1.4). Catalysed by dihydrolipoyl dehydrogenase: lpdA (L2227_01175), lpdA (L2227_07560).
7. Succinyl-CoA <=> Succinate. ATP + Succinate + CoA <=> ADP + Orthophosphate + Succinyl-CoA (R00405, EC 6.2.1.5). Catalysed by succinyl-CoA synthetase alpha subunit: sucD (L2227_06000); succinyl-CoA synthetase beta subunit: sucC (L2227_06005).
8. Succinate <=> Fumarate. Quinone + Succinate <=> Hydroquinone + Fumarate (R02164, EC 1.3.5.1). Catalysed by succinate dehydrogenase flavoprotein subunit: sdhA (L2227_00965); succinate dehydrogenase iron-sulfur subunit: L2227_07675; succinate dehydrogenase cytochrome b subunit: sdhC (L2227_07055); succinate dehydrogenase membrane anchor subunit: sdhD (L2227_07060).
9. Fumarate <=> (S)-Malate. (S)-Malate <=> Fumarate + H2O (R01082, EC 4.2.1.2). Catalysed by fumarate hydratase, class II: fumC (L2227_02280).
10. (S)-Malate <=> Oxaloacetate. (S)-Malate + NAD+ <=> Oxaloacetate + NADH + H+ (R00342, EC 1.1.1.37). Catalysed by malate dehydrogenase: mdh (L2227_05080).

## Reaction sequence 2
1. Pyruvate + Thiamin diphosphate => 2-(alpha-Hydroxyethyl)thiamine diphosphate. Pyruvate + Thiamin diphosphate <=> 2-(alpha-Hydroxyethyl)thiamine diphosphate + CO2 (R00014, EC 1.2.4.1). Catalysed by pyruvate dehydrogenase E1 component subunit alpha: pdhA (L2227_00860); pyruvate dehydrogenase E1 component subunit beta: L2227_01670.
2. 2-(alpha-Hydroxyethyl)thiamine diphosphate + Enzyme N6-(lipoyl)lysine <=> [Dihydrolipoyllysine-residue acetyltransferase] S-acetyldihydrolipoyllysine + Thiamin diphosphate (R03270, EC 1.2.4.1). Catalysed by pyruvate dehydrogenase E1 component subunit alpha: pdhA; pyruvate dehydrogenase E1 component subunit beta: L2227_01670.
3. [Dihydrolipoyllysine-residue acetyltransferase] S-acetyldihydrolipoyllysine <=> Acetyl-CoA + Enzyme N6-(dihydrolipoyl)lysine. Acetyl-CoA + Enzyme N6-(dihydrolipoyl)lysine <=> CoA + [Dihydrolipoyllysine-residue acetyltransferase] S-acetyldihydrolipoyllysine (R02569, EC 2.3.1.12). Catalysed by pyruvate dehydrogenase E2 component (dihydrolipoyllysine-residue acetyltransferase): L2227_06330.
- Alternative to steps 1-3: Pyruvate => Acetyl-CoA. Pyruvate + CoA + NAD+ <=> Acetyl-CoA + CO2 + NADH + H+ (R00209, EC 1.2.1.104). Catalysed by pyruvate dehydrogenase E1 component subunit alpha: pdhA; pyruvate dehydrogenase E1 component subunit beta: L2227_01670; dihydrolipoyl dehydrogenase: lpdA; pyruvate dehydrogenase E2 component (dihydrolipoyllysine-residue acetyltransferase): L2227_06330.
4. Enzyme N6-(dihydrolipoyl)lysine <=> Enzyme N6-(lipoyl)lysine. Reaction R07618 (lpdA), as in step 6 of reaction sequence 1.

This pathway is Citrate cycle (TCA cycle) - Wolbachia endosymbiont of Delia radicum.
KEGG pathway wej00020
Class: Metabolism > Carbohydrate metabolism

The citrate cycle (TCA cycle, Krebs cycle) is an important aerobic pathway for the final steps of the oxidation of carbohydrates and fatty acids. The cycle starts with acetyl-CoA, the activated form of acetate, derived from glycolysis and pyruvate oxidation for carbohydrates and from beta oxidation of fatty acids. The two-carbon acetyl group in acetyl-CoA is transferred to the four-carbon compound of oxaloacetate to form the six-carbon compound of citrate. In a series of reactions two carbons in citrate are oxidized to CO2 and the reaction pathway supplies NADH for use in the oxidative phosphorylation and other metabolic processes. The pathway also supplies important precursor metabolites including 2-oxoglutarate. At the end of the cycle the remaining four-carbon part is transformed back to oxaloacetate. According to the genome sequence data, many organisms seem to lack genes for the full cycle, but contain genes for specific segments.

## Modules complete in this genome
- Citrate cycle, first carbon oxidation, oxaloacetate => 2-oxoglutarate (M00010)
- Citrate cycle, second carbon oxidation, 2-oxoglutarate => oxaloacetate (M00011)
- Citrate cycle (TCA cycle, Krebs cycle) (M00009)
- Pyruvate oxidation, pyruvate => acetyl-CoA (M00307)
